One subsystem of Arthrobacter_CORRECTED (javiersolerasanchez/TFG_MicrobialCommunity), a genome-scale metabolic model of an organism or community that the file does not name: 3 reactions.
The model file names no subsystems; reactions are grouped by the subsystem or pathway that their identifiers have in BiGG, VMH, KEGG or MetaCyc, so a group may be only a fragment of its pathway.

1. Reaction Added from: gene association: original name:O-Phosphorylhomoserine succinate-lyase (adding cysteine) added from:Arthrobacter_aurescens_TC1_SEED_model, EC 2.5.1.48
   Selenocysteine [cytosol] + O-Phosphorylhomoserine [cytosol] -> Phosphate [cytosol_0] + H+ [cytosol_0] + Selenocystathionine [cytosol]

2. Reaction Added from: gene association: original name:O-Succinyl-L-homoserine succinate-lyase (adding cysteine) added from:Arthrobacter_aurescens_TC1_SEED_model, EC 2.5.1.48
   Selenocysteine [cytosol] + O-Succinylhomoserine [cytosol] -> Succinate [cytosol_0] + H+ [cytosol_0] + Selenocystathionine [cytosol]

3. Reaction Added from: gene association: original name:ATP:sulfate adenylyltransferase added from:Arthrobacter_aurescens_TC1_SEED_model, EC 2.7.7.4
   ATP [cytosol_0] + Selenate [cytosol] -> PPi [cytosol_0] + Adenylylselenate [cytosol]

Subsystem: Selenocompound metabolism